# Lysosomal acid lipase/cholesteryl ester hydrolase (gene LIPA, UniProt P38571, HMDBP00227, locus 10q23.2-q23.3); also called Acid cholesteryl ester hydrolase, Cholesteryl esterase, LAL, Lipase A, Sterol esterase (part 1 of 26)

Organism: Homo sapiens
Type: enzyme
EC: 3.1.1.13
Location: Lysosome
General function: Involved in lipid metabolic process
Specific function: Crucial for the intracellular hydrolysis of cholesteryl esters and triglycerides that have been internalized via receptor-mediated endocytosis of lipoprotein particles. Important in mediating the effect of LDL (low density lipoprotein) uptake on suppression of hydroxymethylglutaryl-CoA reductase and activation of endogenous cellular cholesteryl ester formation.
Domains: Abhydro_lipase (PF04083), Abhydrolase_1 (PF00561)

## Reactions
A steryl ester + Water = a sterol + a fatty acid (experimental data)
Cholesterol ester + Water = Cholesterol + Fatty acid (experimental data; R01462)

## Associated metabolites
CE(18:2(9Z,12Z)); CE(16:1(9Z)); CE(16:0); CE(18:1(9Z)); CE(12:0); CE(5:0); CE(10:0); Cholesteryl acetate; CE(18:1(11Z)); CE(20:1(11Z)); CE(14:0); CE(20:4(5Z,8Z,11Z,14Z)); CE(22:0); CE(24:1(15Z)); CE(22:4(7Z,10Z,13Z,16Z)); CE(20:5(5Z,8Z,11Z,14Z,17Z)); CE(22:6(4Z,7Z,10Z,13Z,16Z,19Z)); CE(20:2(6Z,9Z)); CE(20:3(8Z,11Z,14Z)); CE(22:2(13Z,16Z)); CE(19:0); CE(20:0); CE(14:1(9Z)); CE(18:0); CE(18:3(6Z,9Z,12Z)); CE(18:3(9Z,12Z,15Z)); CE(20:4(8Z,11Z,14Z,17Z)); CE(22:1(13Z)); CE(20:3(5Z,8Z,11Z)); CE(22:5(4Z,7Z,10Z,13Z,16Z)); CE(22:5(7Z,10Z,13Z,16Z,19Z)); CE(24:0); Cholesterol; Benzoic acid; Carbon dioxide; Water; TG(16:0/16:0/18:0); TG(16:0/16:0/20:0); TG(16:0/16:0/16:1(9Z)); TG(16:0/16:0/18:1(9Z)); TG(16:0/16:0/20:1(11Z)); TG(16:0/16:0/18:2(9Z,12Z)); TG(16:0/16:0/20:4(5Z,8Z,11Z,14Z)); TG(16:0/18:0/18:0); TG(16:0/18:0/20:0); TG(16:0/18:0/18:1(9Z)); TG(16:0/18:0/20:1(11Z)); TG(16:0/18:0/18:2(9Z,12Z)); TG(16:0/18:0/20:4(5Z,8Z,11Z,14Z)); TG(16:0/20:0/20:0); TG(16:0/20:0/20:1(11Z)); TG(16:0/20:0/20:4(5Z,8Z,11Z,14Z)); TG(16:0/16:1(9Z)/18:0); TG(16:0/16:1(9Z)/20:0); TG(16:0/16:1(9Z)/16:1(9Z)); TG(16:0/16:1(9Z)/18:1(9Z)); TG(16:0/16:1(9Z)/20:1(11Z)); TG(16:0/16:1(9Z)/18:2(9Z,12Z)); TG(16:0/16:1(9Z)/20:4(5Z,8Z,11Z,14Z)); TG(16:0/18:1(9Z)/20:0); TG(16:0/18:1(9Z)/18:1(9Z)); TG(16:0/18:1(9Z)/20:1(11Z)); TG(16:0/18:1(9Z)/18:2(9Z,12Z)); TG(16:0/18:1(9Z)/20:4(5Z,8Z,11Z,14Z)); TG(16:0/20:1(11Z)/20:1(11Z)); TG(16:0/20:1(11Z)/20:4(5Z,8Z,11Z,14Z)); TG(16:0/18:2(9Z,12Z)/20:0); TG(16:0/18:2(9Z,12Z)/20:1(11Z)); TG(16:0/18:2(9Z,12Z)/18:2(9Z,12Z)); TG(16:0/18:2(9Z,12Z)/20:4(5Z,8Z,11Z,14Z)); TG(16:0/20:4(5Z,8Z,11Z,14Z)/20:4(5Z,8Z,11Z,14Z)); TG(18:0/18:0/18:0); TG(18:0/18:0/20:0); TG(18:0/18:0/18:1(9Z)); TG(18:0/18:0/20:1(11Z)); TG(18:0/18:0/18:2(9Z,12Z)); TG(18:0/18:0/20:4(5Z,8Z,11Z,14Z)); TG(18:0/20:0/20:0); TG(18:0/20:0/20:1(11Z)); TG(18:0/20:0/20:4(5Z,8Z,11Z,14Z)); TG(18:0/18:1(9Z)/20:0); TG(18:0/18:1(9Z)/18:1(9Z)); TG(18:0/18:1(9Z)/20:1(11Z)); TG(18:0/18:1(9Z)/18:2(9Z,12Z)); TG(18:0/18:1(9Z)/20:4(5Z,8Z,11Z,14Z)); TG(18:0/20:1(11Z)/20:1(11Z)); TG(18:0/20:1(11Z)/20:4(5Z,8Z,11Z,14Z)); TG(18:0/18:2(9Z,12Z)/20:0); TG(18:0/18:2(9Z,12Z)/20:1(11Z)); TG(18:0/18:2(9Z,12Z)/18:2(9Z,12Z)); TG(18:0/18:2(9Z,12Z)/20:4(5Z,8Z,11Z,14Z)); TG(18:0/20:4(5Z,8Z,11Z,14Z)/20:4(5Z,8Z,11Z,14Z)); TG(20:0/20:0/20:0); TG(20:0/20:0/20:1(11Z)); TG(20:0/20:0/20:4(5Z,8Z,11Z,14Z)); TG(20:0/20:1(11Z)/20:1(11Z)); TG(20:0/20:1(11Z)/20:4(5Z,8Z,11Z,14Z)); TG(20:0/20:4(5Z,8Z,11Z,14Z)/20:4(5Z,8Z,11Z,14Z)); TG(16:1(9Z)/18:0/18:0); TG(16:1(9Z)/18:0/20:0); TG(16:1(9Z)/18:0/18:1(9Z)); TG(16:1(9Z)/18:0/20:1(11Z)); TG(16:1(9Z)/18:0/18:2(9Z,12Z)); TG(16:1(9Z)/18:0/20:4(5Z,8Z,11Z,14Z)); TG(16:1(9Z)/20:0/20:0); TG(16:1(9Z)/20:0/20:1(11Z)); TG(16:1(9Z)/20:0/20:4(5Z,8Z,11Z,14Z)); TG(16:1(9Z)/16:1(9Z)/18:0); TG(16:1(9Z)/16:1(9Z)/20:0); TG(16:1(9Z)/16:1(9Z)/18:1(9Z)); TG(16:1(9Z)/16:1(9Z)/20:1(11Z)); TG(16:1(9Z)/16:1(9Z)/18:2(9Z,12Z)); TG(16:1(9Z)/16:1(9Z)/20:4(5Z,8Z,11Z,14Z)); TG(16:1(9Z)/18:1(9Z)/20:0); TG(16:1(9Z)/18:1(9Z)/18:1(9Z)); TG(16:1(9Z)/18:1(9Z)/20:1(11Z)); TG(16:1(9Z)/18:1(9Z)/18:2(9Z,12Z)); TG(16:1(9Z)/18:1(9Z)/20:4(5Z,8Z,11Z,14Z)); TG(16:1(9Z)/20:1(11Z)/20:1(11Z)); TG(16:1(9Z)/20:1(11Z)/20:4(5Z,8Z,11Z,14Z)); TG(16:1(9Z)/18:2(9Z,12Z)/20:0); TG(16:1(9Z)/18:2(9Z,12Z)/20:1(11Z)); TG(16:1(9Z)/18:2(9Z,12Z)/18:2(9Z,12Z)); TG(16:1(9Z)/18:2(9Z,12Z)/20:4(5Z,8Z,11Z,14Z)); TG(16:1(9Z)/20:4(5Z,8Z,11Z,14Z)/20:4(5Z,8Z,11Z,14Z)); TG(18:1(9Z)/20:0/20:0); TG(18:1(9Z)/20:0/20:1(11Z)); TG(18:1(9Z)/20:0/20:4(5Z,8Z,11Z,14Z)); TG(18:1(9Z)/18:1(9Z)/20:0); TG(18:1(9Z)/18:1(9Z)/20:1(11Z)); TG(18:1(9Z)/18:1(9Z)/18:2(9Z,12Z)); TG(18:1(9Z)/18:1(9Z)/20:4(5Z,8Z,11Z,14Z)); TG(18:1(9Z)/20:1(11Z)/20:1(11Z)); TG(18:1(9Z)/20:1(11Z)/20:4(5Z,8Z,11Z,14Z)); TG(18:1(9Z)/18:2(9Z,12Z)/20:0); TG(18:1(9Z)/18:2(9Z,12Z)/20:1(11Z)); TG(18:1(9Z)/18:2(9Z,12Z)/18:2(9Z,12Z)); TG(18:1(9Z)/18:2(9Z,12Z)/20:4(5Z,8Z,11Z,14Z)); TG(18:1(9Z)/20:4(5Z,8Z,11Z,14Z)/20:4(5Z,8Z,11Z,14Z)); TG(20:1(11Z)/20:1(11Z)/20:1(11Z)); TG(20:1(11Z)/20:1(11Z)/20:4(5Z,8Z,11Z,14Z)); TG(20:1(11Z)/20:4(5Z,8Z,11Z,14Z)/20:4(5Z,8Z,11Z,14Z)); TG(18:2(9Z,12Z)/20:0/20:0); TG(18:2(9Z,12Z)/20:0/20:1(11Z)); TG(18:2(9Z,12Z)/20:0/20:4(5Z,8Z,11Z,14Z)); TG(18:2(9Z,12Z)/20:1(11Z)/20:1(11Z)); TG(18:2(9Z,12Z)/20:1(11Z)/20:4(5Z,8Z,11Z,14Z)); TG(18:2(9Z,12Z)/18:2(9Z,12Z)/20:0); TG(18:2(9Z,12Z)/18:2(9Z,12Z)/20:1(11Z)); TG(18:2(9Z,12Z)/18:2(9Z,12Z)/18:2(9Z,12Z)); TG(18:2(9Z,12Z)/18:2(9Z,12Z)/20:4(5Z,8Z,11Z,14Z)); TG(18:2(9Z,12Z)/20:4(5Z,8Z,11Z,14Z)/20:4(5Z,8Z,11Z,14Z)); TG(20:4(5Z,8Z,11Z,14Z)/20:4(5Z,8Z,11Z,14Z)/20:4(5Z,8Z,11Z,14Z)); Ecgonine methyl ester; DG(16:0/16:0/0:0); DG(16:0/16:1(9Z)/0:0); DG(16:0/18:0/0:0); DG(16:0/18:1(11Z)/0:0); DG(16:0/18:1(9Z)/0:0); DG(16:0/18:2(9Z,12Z)/0:0); DG(16:0/20:0/0:0); DG(16:0/20:1(11Z)/0:0); DG(16:0/20:4(5Z,8Z,11Z,14Z)/0:0); DG(16:1(9Z)/16:1(9Z)/0:0); DG(16:1(9Z)/18:0/0:0); DG(16:1(9Z)/18:1(9Z)/0:0); DG(16:1(9Z)/18:2(9Z,12Z)/0:0); DG(16:1(9Z)/20:0/0:0); DG(16:1(9Z)/20:1(11Z)/0:0); DG(16:1(9Z)/20:4(5Z,8Z,11Z,14Z)/0:0); DG(18:0/16:0/0:0); DG(18:0/18:0/0:0); DG(18:0/18:1(9Z)/0:0); DG(18:0/18:2(9Z,12Z)/0:0); DG(18:0/20:0/0:0); DG(18:0/20:1(11Z)/0:0); DG(18:0/20:4(5Z,8Z,11Z,14Z)/0:0); DG(18:1(9Z)/16:0/0:0); DG(18:1(9Z)/18:1(9Z)/0:0); DG(18:1(9Z)/18:2(9Z,12Z)/0:0); DG(18:1(9Z)/20:0/0:0); DG(18:1(9Z)/20:1(11Z)/0:0); DG(18:1(9Z)/20:4(5Z,8Z,11Z,14Z)/0:0); DG(18:2(9Z,12Z)/18:2(9Z,12Z)/0:0); DG(18:2(9Z,12Z)/20:0/0:0); DG(18:2(9Z,12Z)/20:1(11Z)/0:0); DG(18:2(9Z,12Z)/20:4(5Z,8Z,11Z,14Z)/0:0); DG(20:0/20:0/0:0); DG(20:0/20:1(11Z)/0:0); DG(20:0/20:4(5Z,8Z,11Z,14Z)/0:0); DG(20:1(11Z)/20:1(11Z)/0:0); DG(20:1(11Z)/20:4(5Z,8Z,11Z,14Z)/0:0); DG(20:4(5Z,8Z,11Z,14Z)/20:4(5Z,8Z,11Z,14Z)/0:0); TG(12:0/12:0/12:0); TG(22:6(4Z,7Z,10Z,13Z,16Z,19Z)/22:6(4Z,7Z,10Z,13Z,16Z,19Z)/22:6(4Z,7Z,10Z,13Z,16Z,19Z)); TG(14:0/14:0/14:0); TG(14:0/14:0/15:0); TG(14:0/14:0/16:0); TG(14:0/14:0/18:0); TG(14:0/14:0/20:0); TG(14:0/14:0/22:0); TG(14:0/14:0/24:0); TG(14:0/14:0/14:1(9Z)); TG(14:0/14:0/16:1(9Z)); TG(14:0/14:0/18:1(11Z)); TG(14:0/14:0/18:1(9Z)); TG(14:0/14:0/20:1(11Z)); TG(14:0/14:0/20:3(5Z,8Z,11Z)); TG(14:0/14:0/22:1(13Z)); TG(14:0/14:0/24:1(15Z)); TG(14:0/14:0/18:2(9Z,12Z)); TG(14:0/14:0/18:3(6Z,9Z,12Z)); TG(14:0/14:0/20:2n6); TG(14:0/14:0/20:3n6); TG(14:0/14:0/20:4(5Z,8Z,11Z,14Z)); TG(14:0/14:0/22:2(13Z,16Z)); TG(14:0/14:0/22:4(7Z,10Z,13Z,16Z)); TG(14:0/14:0/22:5(4Z,7Z,10Z,13Z,16Z)); TG(14:0/14:0/18:3(9Z,12Z,15Z)); TG(14:0/14:0/18:4(6Z,9Z,12Z,15Z)); TG(14:0/14:0/20:4(8Z,11Z,14Z,17Z)); TG(14:0/14:0/20:5(5Z,8Z,11Z,14Z,17Z)); TG(14:0/14:0/22:5(7Z,10Z,13Z,16Z,19Z)); TG(14:0/14:0/22:6(4Z,7Z,10Z,13Z,16Z,19Z)); TG(14:0/14:0/O-18:0); TG(14:0/15:0/14:0); TG(14:0/15:0/15:0); TG(14:0/15:0/16:0); TG(14:0/15:0/18:0); TG(14:0/15:0/20:0); TG(14:0/15:0/22:0); TG(14:0/15:0/24:0); TG(14:0/15:0/14:1(9Z)); TG(14:0/15:0/16:1(9Z)); TG(14:0/15:0/18:1(11Z)); TG(14:0/15:0/18:1(9Z)); TG(14:0/15:0/20:1(11Z)); TG(14:0/15:0/20:3(5Z,8Z,11Z)); TG(14:0/15:0/22:1(13Z)); TG(14:0/15:0/24:1(15Z)); TG(14:0/15:0/18:2(9Z,12Z)); TG(14:0/15:0/18:3(6Z,9Z,12Z)); TG(14:0/15:0/20:2n6); TG(14:0/15:0/20:3n6); TG(14:0/15:0/20:4(5Z,8Z,11Z,14Z)); TG(14:0/15:0/22:2(13Z,16Z)); TG(14:0/15:0/22:4(7Z,10Z,13Z,16Z)); TG(14:0/15:0/22:5(4Z,7Z,10Z,13Z,16Z)); TG(14:0/15:0/18:3(9Z,12Z,15Z)); TG(14:0/15:0/18:4(6Z,9Z,12Z,15Z)); TG(14:0/15:0/20:4(8Z,11Z,14Z,17Z)); TG(14:0/15:0/20:5(5Z,8Z,11Z,14Z,17Z)); TG(14:0/15:0/22:5(7Z,10Z,13Z,16Z,19Z)); TG(14:0/15:0/22:6(4Z,7Z,10Z,13Z,16Z,19Z)); TG(14:0/15:0/O-18:0); TG(14:0/16:0/14:0); TG(14:0/16:0/15:0); TG(14:0/16:0/16:0); TG(14:0/16:0/18:0); TG(14:0/16:0/20:0); TG(14:0/16:0/22:0); TG(14:0/16:0/24:0); TG(14:0/16:0/14:1(9Z)); TG(14:0/16:0/16:1(9Z)); TG(14:0/16:0/18:1(11Z)); TG(14:0/16:0/18:1(9Z)); TG(14:0/16:0/20:1(11Z)); TG(14:0/16:0/20:3(5Z,8Z,11Z)); TG(14:0/16:0/22:1(13Z)); TG(14:0/16:0/24:1(15Z)); TG(14:0/16:0/18:2(9Z,12Z)); TG(14:0/16:0/18:3(6Z,9Z,12Z)); TG(14:0/16:0/20:2n6); TG(14:0/16:0/20:3n6); TG(14:0/16:0/20:4(5Z,8Z,11Z,14Z)); TG(14:0/16:0/22:2(13Z,16Z)); TG(14:0/16:0/22:4(7Z,10Z,13Z,16Z)); TG(14:0/16:0/22:5(4Z,7Z,10Z,13Z,16Z)); TG(14:0/16:0/18:3(9Z,12Z,15Z)); TG(14:0/16:0/18:4(6Z,9Z,12Z,15Z)); TG(14:0/16:0/20:4(8Z,11Z,14Z,17Z)); TG(14:0/16:0/20:5(5Z,8Z,11Z,14Z,17Z)); TG(14:0/16:0/22:5(7Z,10Z,13Z,16Z,19Z)); TG(14:0/16:0/22:6(4Z,7Z,10Z,13Z,16Z,19Z)); TG(14:0/16:0/O-18:0); TG(14:0/18:0/14:0); TG(14:0/18:0/15:0); TG(14:0/18:0/16:0); TG(14:0/18:0/18:0); TG(14:0/18:0/20:0); TG(14:0/18:0/22:0); TG(14:0/18:0/24:0); TG(14:0/18:0/14:1(9Z)); TG(14:0/18:0/16:1(9Z)); TG(14:0/18:0/18:1(11Z)); TG(14:0/18:0/18:1(9Z)); TG(14:0/18:0/20:1(11Z)); TG(14:0/18:0/20:3(5Z,8Z,11Z)); TG(14:0/18:0/22:1(13Z)); TG(14:0/18:0/24:1(15Z)); TG(14:0/18:0/18:2(9Z,12Z)); TG(14:0/18:0/18:3(6Z,9Z,12Z)); TG(14:0/18:0/20:2n6); TG(14:0/18:0/20:3n6); TG(14:0/18:0/20:4(5Z,8Z,11Z,14Z)); TG(14:0/18:0/22:2(13Z,16Z)); TG(14:0/18:0/22:4(7Z,10Z,13Z,16Z)); TG(14:0/18:0/22:5(4Z,7Z,10Z,13Z,16Z)); TG(14:0/18:0/18:3(9Z,12Z,15Z)); TG(14:0/18:0/18:4(6Z,9Z,12Z,15Z)); TG(14:0/18:0/20:4(8Z,11Z,14Z,17Z)); TG(14:0/18:0/20:5(5Z,8Z,11Z,14Z,17Z)); TG(14:0/18:0/22:5(7Z,10Z,13Z,16Z,19Z)); TG(14:0/18:0/22:6(4Z,7Z,10Z,13Z,16Z,19Z)); TG(14:0/18:0/O-18:0); TG(14:0/20:0/14:0); TG(14:0/20:0/15:0); TG(14:0/20:0/16:0); TG(14:0/20:0/18:0); TG(14:0/20:0/20:0); TG(14:0/20:0/22:0); TG(14:0/20:0/24:0); TG(14:0/20:0/14:1(9Z)); TG(14:0/20:0/16:1(9Z)); TG(14:0/20:0/18:1(11Z)); TG(14:0/20:0/18:1(9Z)); TG(14:0/20:0/20:1(11Z)); TG(14:0/20:0/20:3(5Z,8Z,11Z)); TG(14:0/20:0/22:1(13Z)); TG(14:0/20:0/24:1(15Z)); TG(14:0/20:0/18:2(9Z,12Z)); TG(14:0/20:0/18:3(6Z,9Z,12Z)); TG(14:0/20:0/20:2n6); TG(14:0/20:0/20:3n6); TG(14:0/20:0/20:4(5Z,8Z,11Z,14Z)); TG(14:0/20:0/22:2(13Z,16Z)); TG(14:0/20:0/22:4(7Z,10Z,13Z,16Z)); TG(14:0/20:0/22:5(4Z,7Z,10Z,13Z,16Z)); TG(14:0/20:0/18:3(9Z,12Z,15Z)); TG(14:0/20:0/18:4(6Z,9Z,12Z,15Z)); TG(14:0/20:0/20:4(8Z,11Z,14Z,17Z)); TG(14:0/20:0/20:5(5Z,8Z,11Z,14Z,17Z)); TG(14:0/20:0/22:5(7Z,10Z,13Z,16Z,19Z)); TG(14:0/20:0/22:6(4Z,7Z,10Z,13Z,16Z,19Z)); TG(14:0/20:0/O-18:0); TG(14:0/22:0/14:0); TG(14:0/22:0/15:0); TG(14:0/22:0/16:0); TG(14:0/22:0/18:0); TG(14:0/22:0/20:0); TG(14:0/22:0/22:0); TG(14:0/22:0/24:0); TG(14:0/22:0/14:1(9Z)); TG(14:0/22:0/16:1(9Z)); TG(14:0/22:0/18:1(11Z)); TG(14:0/22:0/18:1(9Z)); TG(14:0/22:0/20:1(11Z)); TG(14:0/22:0/20:3(5Z,8Z,11Z)); TG(14:0/22:0/22:1(13Z)); TG(14:0/22:0/24:1(15Z)); TG(14:0/22:0/18:2(9Z,12Z)); TG(14:0/22:0/18:3(6Z,9Z,12Z)); TG(14:0/22:0/20:2n6); TG(14:0/22:0/20:3n6); TG(14:0/22:0/20:4(5Z,8Z,11Z,14Z)); TG(14:0/22:0/22:2(13Z,16Z)); TG(14:0/22:0/22:4(7Z,10Z,13Z,16Z)); TG(14:0/22:0/22:5(4Z,7Z,10Z,13Z,16Z)); TG(14:0/22:0/18:3(9Z,12Z,15Z)); TG(14:0/22:0/18:4(6Z,9Z,12Z,15Z)); TG(14:0/22:0/20:4(8Z,11Z,14Z,17Z)); TG(14:0/22:0/20:5(5Z,8Z,11Z,14Z,17Z)); TG(14:0/22:0/22:5(7Z,10Z,13Z,16Z,19Z)); TG(14:0/22:0/22:6(4Z,7Z,10Z,13Z,16Z,19Z)); TG(14:0/22:0/O-18:0); TG(14:0/24:0/14:0); TG(14:0/24:0/15:0); TG(14:0/24:0/16:0); TG(14:0/24:0/18:0); TG(14:0/24:0/20:0); TG(14:0/24:0/22:0); TG(14:0/24:0/24:0); TG(14:0/24:0/14:1(9Z)); TG(14:0/24:0/16:1(9Z)); TG(14:0/24:0/18:1(11Z)); TG(14:0/24:0/18:1(9Z)); TG(14:0/24:0/20:1(11Z)); TG(14:0/24:0/20:3(5Z,8Z,11Z)); TG(14:0/24:0/22:1(13Z)); TG(14:0/24:0/24:1(15Z)); TG(14:0/24:0/18:2(9Z,12Z)); TG(14:0/24:0/18:3(6Z,9Z,12Z)); TG(14:0/24:0/20:2n6); TG(14:0/24:0/20:3n6); TG(14:0/24:0/20:4(5Z,8Z,11Z,14Z)); TG(14:0/24:0/22:2(13Z,16Z)); TG(14:0/24:0/22:4(7Z,10Z,13Z,16Z)); TG(14:0/24:0/22:5(4Z,7Z,10Z,13Z,16Z)); TG(14:0/24:0/18:3(9Z,12Z,15Z)); TG(14:0/24:0/18:4(6Z,9Z,12Z,15Z)); TG(14:0/24:0/20:4(8Z,11Z,14Z,17Z)); TG(14:0/24:0/20:5(5Z,8Z,11Z,14Z,17Z)); TG(14:0/24:0/22:5(7Z,10Z,13Z,16Z,19Z)); TG(14:0/24:0/22:6(4Z,7Z,10Z,13Z,16Z,19Z)); TG(14:0/24:0/O-18:0); TG(14:0/14:1(9Z)/14:0); TG(14:0/14:1(9Z)/15:0); TG(14:0/14:1(9Z)/16:0); TG(14:0/14:1(9Z)/18:0); TG(14:0/14:1(9Z)/20:0); TG(14:0/14:1(9Z)/22:0); TG(14:0/14:1(9Z)/24:0); TG(14:0/14:1(9Z)/14:1(9Z)); TG(14:0/14:1(9Z)/16:1(9Z)); TG(14:0/14:1(9Z)/18:1(11Z)); TG(14:0/14:1(9Z)/18:1(9Z)); TG(14:0/14:1(9Z)/20:1(11Z)); TG(14:0/14:1(9Z)/20:3(5Z,8Z,11Z)); TG(14:0/14:1(9Z)/22:1(13Z)); TG(14:0/14:1(9Z)/24:1(15Z)); TG(14:0/14:1(9Z)/18:2(9Z,12Z)); TG(14:0/14:1(9Z)/18:3(6Z,9Z,12Z)); TG(14:0/14:1(9Z)/20:2n6); TG(14:0/14:1(9Z)/20:3n6); TG(14:0/14:1(9Z)/20:4(5Z,8Z,11Z,14Z)); TG(14:0/14:1(9Z)/22:2(13Z,16Z)); TG(14:0/14:1(9Z)/22:4(7Z,10Z,13Z,16Z)); TG(14:0/14:1(9Z)/22:5(4Z,7Z,10Z,13Z,16Z)); TG(14:0/14:1(9Z)/18:3(9Z,12Z,15Z)); TG(14:0/14:1(9Z)/18:4(6Z,9Z,12Z,15Z)); TG(14:0/14:1(9Z)/20:4(8Z,11Z,14Z,17Z)); TG(14:0/14:1(9Z)/20:5(5Z,8Z,11Z,14Z,17Z)); TG(14:0/14:1(9Z)/22:5(7Z,10Z,13Z,16Z,19Z)); TG(14:0/14:1(9Z)/22:6(4Z,7Z,10Z,13Z,16Z,19Z)); TG(14:0/14:1(9Z)/O-18:0); TG(14:0/16:1(9Z)/14:0); TG(14:0/16:1(9Z)/15:0); TG(14:0/16:1(9Z)/16:0); TG(14:0/16:1(9Z)/18:0); TG(14:0/16:1(9Z)/20:0); TG(14:0/16:1(9Z)/22:0); TG(14:0/16:1(9Z)/24:0); TG(14:0/16:1(9Z)/14:1(9Z)); TG(14:0/16:1(9Z)/16:1(9Z)); TG(14:0/16:1(9Z)/18:1(11Z)); TG(14:0/16:1(9Z)/18:1(9Z)); TG(14:0/16:1(9Z)/20:1(11Z)); TG(14:0/16:1(9Z)/20:3(5Z,8Z,11Z)); TG(14:0/16:1(9Z)/22:1(13Z)); TG(14:0/16:1(9Z)/24:1(15Z)); TG(14:0/16:1(9Z)/18:2(9Z,12Z)); TG(14:0/16:1(9Z)/18:3(6Z,9Z,12Z)); TG(14:0/16:1(9Z)/20:2n6); TG(14:0/16:1(9Z)/20:3n6); TG(14:0/16:1(9Z)/20:4(5Z,8Z,11Z,14Z)); TG(14:0/16:1(9Z)/22:2(13Z,16Z)); TG(14:0/16:1(9Z)/22:4(7Z,10Z,13Z,16Z)); TG(14:0/16:1(9Z)/22:5(4Z,7Z,10Z,13Z,16Z)); TG(14:0/16:1(9Z)/18:3(9Z,12Z,15Z)); TG(14:0/16:1(9Z)/18:4(6Z,9Z,12Z,15Z)); TG(14:0/16:1(9Z)/20:4(8Z,11Z,14Z,17Z)); TG(14:0/16:1(9Z)/20:5(5Z,8Z,11Z,14Z,17Z)); TG(14:0/16:1(9Z)/22:5(7Z,10Z,13Z,16Z,19Z)); TG(14:0/16:1(9Z)/22:6(4Z,7Z,10Z,13Z,16Z,19Z)); TG(14:0/16:1(9Z)/O-18:0); TG(14:0/18:1(11Z)/14:0); TG(14:0/18:1(11Z)/15:0); TG(14:0/18:1(11Z)/16:0); TG(14:0/18:1(11Z)/18:0); TG(14:0/18:1(11Z)/20:0); TG(14:0/18:1(11Z)/22:0); TG(14:0/18:1(11Z)/24:0); TG(14:0/18:1(11Z)/14:1(9Z)); TG(14:0/18:1(11Z)/16:1(9Z)); TG(14:0/18:1(11Z)/18:1(11Z)); TG(14:0/18:1(11Z)/18:1(9Z)); TG(14:0/18:1(11Z)/20:1(11Z)); TG(14:0/18:1(11Z)/20:3(5Z,8Z,11Z)); TG(14:0/18:1(11Z)/22:1(13Z)); TG(14:0/18:1(11Z)/24:1(15Z)); TG(14:0/18:1(11Z)/18:2(9Z,12Z)); TG(14:0/18:1(11Z)/18:3(6Z,9Z,12Z)); TG(14:0/18:1(11Z)/20:2n6); TG(14:0/18:1(11Z)/20:3n6); TG(14:0/18:1(11Z)/20:4(5Z,8Z,11Z,14Z)); TG(14:0/18:1(11Z)/22:2(13Z,16Z)); TG(14:0/18:1(11Z)/22:4(7Z,10Z,13Z,16Z)); TG(14:0/18:1(11Z)/22:5(4Z,7Z,10Z,13Z,16Z)); TG(14:0/18:1(11Z)/18:3(9Z,12Z,15Z)); TG(14:0/18:1(11Z)/18:4(6Z,9Z,12Z,15Z)); TG(14:0/18:1(11Z)/20:4(8Z,11Z,14Z,17Z)); TG(14:0/18:1(11Z)/20:5(5Z,8Z,11Z,14Z,17Z)); TG(14:0/18:1(11Z)/22:5(7Z,10Z,13Z,16Z,19Z)); TG(14:0/18:1(11Z)/22:6(4Z,7Z,10Z,13Z,16Z,19Z)); TG(14:0/18:1(11Z)/O-18:0); TG(14:0/18:1(9Z)/14:0); TG(14:0/18:1(9Z)/15:0); TG(14:0/18:1(9Z)/16:0); TG(14:0/18:1(9Z)/18:0); TG(14:0/18:1(9Z)/20:0); TG(14:0/18:1(9Z)/22:0); TG(14:0/18:1(9Z)/24:0); TG(14:0/18:1(9Z)/14:1(9Z)); TG(14:0/18:1(9Z)/16:1(9Z)); TG(14:0/18:1(9Z)/18:1(11Z)); TG(14:0/18:1(9Z)/18:1(9Z)); TG(14:0/18:1(9Z)/20:1(11Z)); TG(14:0/18:1(9Z)/20:3(5Z,8Z,11Z)); TG(14:0/18:1(9Z)/22:1(13Z)); TG(14:0/18:1(9Z)/24:1(15Z)); TG(14:0/18:1(9Z)/18:2(9Z,12Z)); TG(14:0/18:1(9Z)/18:3(6Z,9Z,12Z)); TG(14:0/18:1(9Z)/20:2n6); TG(14:0/18:1(9Z)/20:3n6); TG(14:0/18:1(9Z)/20:4(5Z,8Z,11Z,14Z)); TG(14:0/18:1(9Z)/22:2(13Z,16Z)); TG(14:0/18:1(9Z)/22:4(7Z,10Z,13Z,16Z)); TG(14:0/18:1(9Z)/22:5(4Z,7Z,10Z,13Z,16Z)); TG(14:0/18:1(9Z)/18:3(9Z,12Z,15Z)); TG(14:0/18:1(9Z)/18:4(6Z,9Z,12Z,15Z)); TG(14:0/18:1(9Z)/20:4(8Z,11Z,14Z,17Z)); TG(14:0/18:1(9Z)/20:5(5Z,8Z,11Z,14Z,17Z)); TG(14:0/18:1(9Z)/22:5(7Z,10Z,13Z,16Z,19Z)); TG(14:0/18:1(9Z)/22:6(4Z,7Z,10Z,13Z,16Z,19Z)); TG(14:0/18:1(9Z)/O-18:0); TG(14:0/20:1(11Z)/14:0); TG(14:0/20:1(11Z)/15:0); TG(14:0/20:1(11Z)/16:0); TG(14:0/20:1(11Z)/18:0); TG(14:0/20:1(11Z)/20:0); TG(14:0/20:1(11Z)/22:0); TG(14:0/20:1(11Z)/24:0); TG(14:0/20:1(11Z)/14:1(9Z)); TG(14:0/20:1(11Z)/16:1(9Z)); TG(14:0/20:1(11Z)/18:1(11Z)); TG(14:0/20:1(11Z)/18:1(9Z)); TG(14:0/20:1(11Z)/20:1(11Z)); TG(14:0/20:1(11Z)/20:3(5Z,8Z,11Z)); TG(14:0/20:1(11Z)/22:1(13Z)); TG(14:0/20:1(11Z)/24:1(15Z)); TG(14:0/20:1(11Z)/18:2(9Z,12Z)); TG(14:0/20:1(11Z)/18:3(6Z,9Z,12Z)); TG(14:0/20:1(11Z)/20:2n6); TG(14:0/20:1(11Z)/20:3n6); TG(14:0/20:1(11Z)/20:4(5Z,8Z,11Z,14Z)); TG(14:0/20:1(11Z)/22:2(13Z,16Z)); TG(14:0/20:1(11Z)/22:4(7Z,10Z,13Z,16Z)); TG(14:0/20:1(11Z)/22:5(4Z,7Z,10Z,13Z,16Z)); TG(14:0/20:1(11Z)/18:3(9Z,12Z,15Z)); TG(14:0/20:1(11Z)/18:4(6Z,9Z,12Z,15Z)); TG(14:0/20:1(11Z)/20:4(8Z,11Z,14Z,17Z)); TG(14:0/20:1(11Z)/20:5(5Z,8Z,11Z,14Z,17Z)); TG(14:0/20:1(11Z)/22:5(7Z,10Z,13Z,16Z,19Z)); TG(14:0/20:1(11Z)/22:6(4Z,7Z,10Z,13Z,16Z,19Z)); TG(14:0/20:1(11Z)/O-18:0); TG(14:0/20:3(5Z,8Z,11Z)/14:0); TG(14:0/20:3(5Z,8Z,11Z)/15:0); TG(14:0/20:3(5Z,8Z,11Z)/16:0); TG(14:0/20:3(5Z,8Z,11Z)/18:0); TG(14:0/20:3(5Z,8Z,11Z)/20:0); TG(14:0/20:3(5Z,8Z,11Z)/22:0); TG(14:0/20:3(5Z,8Z,11Z)/24:0); TG(14:0/20:3(5Z,8Z,11Z)/14:1(9Z)); TG(14:0/20:3(5Z,8Z,11Z)/16:1(9Z)); TG(14:0/20:3(5Z,8Z,11Z)/18:1(11Z)); TG(14:0/20:3(5Z,8Z,11Z)/18:1(9Z)); TG(14:0/20:3(5Z,8Z,11Z)/20:1(11Z)); TG(14:0/20:3(5Z,8Z,11Z)/20:3(5Z,8Z,11Z)); TG(14:0/20:3(5Z,8Z,11Z)/22:1(13Z)); TG(14:0/20:3(5Z,8Z,11Z)/24:1(15Z)); TG(14:0/20:3(5Z,8Z,11Z)/18:2(9Z,12Z)); TG(14:0/20:3(5Z,8Z,11Z)/18:3(6Z,9Z,12Z)); TG(14:0/20:3(5Z,8Z,11Z)/20:2n6); TG(14:0/20:3(5Z,8Z,11Z)/20:3n6); TG(14:0/20:3(5Z,8Z,11Z)/20:4(5Z,8Z,11Z,14Z)); TG(14:0/20:3(5Z,8Z,11Z)/22:2(13Z,16Z)); TG(14:0/20:3(5Z,8Z,11Z)/22:4(7Z,10Z,13Z,16Z)); TG(14:0/20:3(5Z,8Z,11Z)/22:5(4Z,7Z,10Z,13Z,16Z)); TG(14:0/20:3(5Z,8Z,11Z)/18:3(9Z,12Z,15Z)); TG(14:0/20:3(5Z,8Z,11Z)/18:4(6Z,9Z,12Z,15Z)); TG(14:0/20:3(5Z,8Z,11Z)/20:4(8Z,11Z,14Z,17Z)); TG(14:0/20:3(5Z,8Z,11Z)/20:5(5Z,8Z,11Z,14Z,17Z)); TG(14:0/20:3(5Z,8Z,11Z)/22:5(7Z,10Z,13Z,16Z,19Z)); TG(14:0/20:3(5Z,8Z,11Z)/22:6(4Z,7Z,10Z,13Z,16Z,19Z)); TG(14:0/20:3(5Z,8Z,11Z)/O-18:0); TG(14:0/22:1(13Z)/14:0); TG(14:0/22:1(13Z)/15:0); TG(14:0/22:1(13Z)/16:0); TG(14:0/22:1(13Z)/18:0); TG(14:0/22:1(13Z)/20:0); TG(14:0/22:1(13Z)/22:0); TG(14:0/22:1(13Z)/24:0); TG(14:0/22:1(13Z)/14:1(9Z)); TG(14:0/22:1(13Z)/16:1(9Z)); TG(14:0/22:1(13Z)/18:1(11Z)); TG(14:0/22:1(13Z)/18:1(9Z)); TG(14:0/22:1(13Z)/20:1(11Z)); TG(14:0/22:1(13Z)/20:3(5Z,8Z,11Z)); TG(14:0/22:1(13Z)/22:1(13Z)); TG(14:0/22:1(13Z)/24:1(15Z)); TG(14:0/22:1(13Z)/18:2(9Z,12Z)); TG(14:0/22:1(13Z)/18:3(6Z,9Z,12Z)); TG(14:0/22:1(13Z)/20:2n6); TG(14:0/22:1(13Z)/20:3n6); TG(14:0/22:1(13Z)/20:4(5Z,8Z,11Z,14Z)); TG(14:0/22:1(13Z)/22:2(13Z,16Z)); TG(14:0/22:1(13Z)/22:4(7Z,10Z,13Z,16Z)); TG(14:0/22:1(13Z)/22:5(4Z,7Z,10Z,13Z,16Z)); TG(14:0/22:1(13Z)/18:3(9Z,12Z,15Z)); TG(14:0/22:1(13Z)/18:4(6Z,9Z,12Z,15Z)); TG(14:0/22:1(13Z)/20:4(8Z,11Z,14Z,17Z)); TG(14:0/22:1(13Z)/20:5(5Z,8Z,11Z,14Z,17Z)); TG(14:0/22:1(13Z)/22:5(7Z,10Z,13Z,16Z,19Z)); TG(14:0/22:1(13Z)/22:6(4Z,7Z,10Z,13Z,16Z,19Z)); TG(14:0/22:1(13Z)/O-18:0); TG(14:0/24:1(15Z)/14:0); TG(14:0/24:1(15Z)/15:0); TG(14:0/24:1(15Z)/16:0); TG(14:0/24:1(15Z)/18:0); TG(14:0/24:1(15Z)/20:0); TG(14:0/24:1(15Z)/22:0); TG(14:0/24:1(15Z)/24:0); TG(14:0/24:1(15Z)/14:1(9Z)); TG(14:0/24:1(15Z)/16:1(9Z)); TG(14:0/24:1(15Z)/18:1(11Z)); TG(14:0/24:1(15Z)/18:1(9Z)); TG(14:0/24:1(15Z)/20:1(11Z)); TG(14:0/24:1(15Z)/20:3(5Z,8Z,11Z)); TG(14:0/24:1(15Z)/22:1(13Z)); TG(14:0/24:1(15Z)/24:1(15Z)); TG(14:0/24:1(15Z)/18:2(9Z,12Z)); TG(14:0/24:1(15Z)/18:3(6Z,9Z,12Z)); TG(14:0/24:1(15Z)/20:2n6); TG(14:0/24:1(15Z)/20:3n6); TG(14:0/24:1(15Z)/20:4(5Z,8Z,11Z,14Z)); TG(14:0/24:1(15Z)/22:2(13Z,16Z)); TG(14:0/24:1(15Z)/22:4(7Z,10Z,13Z,16Z)); TG(14:0/24:1(15Z)/22:5(4Z,7Z,10Z,13Z,16Z)); TG(14:0/24:1(15Z)/18:3(9Z,12Z,15Z)); TG(14:0/24:1(15Z)/18:4(6Z,9Z,12Z,15Z)); TG(14:0/24:1(15Z)/20:4(8Z,11Z,14Z,17Z)); TG(14:0/24:1(15Z)/20:5(5Z,8Z,11Z,14Z,17Z)); TG(14:0/24:1(15Z)/22:5(7Z,10Z,13Z,16Z,19Z)); TG(14:0/24:1(15Z)/22:6(4Z,7Z,10Z,13Z,16Z,19Z)); TG(14:0/24:1(15Z)/O-18:0); TG(14:0/18:2(9Z,12Z)/14:0); TG(14:0/18:2(9Z,12Z)/15:0); TG(14:0/18:2(9Z,12Z)/16:0); TG(14:0/18:2(9Z,12Z)/18:0); TG(14:0/18:2(9Z,12Z)/20:0); TG(14:0/18:2(9Z,12Z)/22:0); TG(14:0/18:2(9Z,12Z)/24:0); TG(14:0/18:2(9Z,12Z)/14:1(9Z)); TG(14:0/18:2(9Z,12Z)/16:1(9Z)); TG(14:0/18:2(9Z,12Z)/18:1(11Z)); TG(14:0/18:2(9Z,12Z)/18:1(9Z)); TG(14:0/18:2(9Z,12Z)/20:1(11Z)); TG(14:0/18:2(9Z,12Z)/20:3(5Z,8Z,11Z)); TG(14:0/18:2(9Z,12Z)/22:1(13Z)); TG(14:0/18:2(9Z,12Z)/24:1(15Z)); TG(14:0/18:2(9Z,12Z)/18:2(9Z,12Z)); TG(14:0/18:2(9Z,12Z)/18:3(6Z,9Z,12Z)); TG(14:0/18:2(9Z,12Z)/20:2n6); TG(14:0/18:2(9Z,12Z)/20:3n6); TG(14:0/18:2(9Z,12Z)/20:4(5Z,8Z,11Z,14Z)); TG(14:0/18:2(9Z,12Z)/22:2(13Z,16Z)); TG(14:0/18:2(9Z,12Z)/22:4(7Z,10Z,13Z,16Z)); TG(14:0/18:2(9Z,12Z)/22:5(4Z,7Z,10Z,13Z,16Z)); TG(14:0/18:2(9Z,12Z)/18:3(9Z,12Z,15Z)); TG(14:0/18:2(9Z,12Z)/18:4(6Z,9Z,12Z,15Z)); TG(14:0/18:2(9Z,12Z)/20:4(8Z,11Z,14Z,17Z)); TG(14:0/18:2(9Z,12Z)/20:5(5Z,8Z,11Z,14Z,17Z)); TG(14:0/18:2(9Z,12Z)/22:5(7Z,10Z,13Z,16Z,19Z)); TG(14:0/18:2(9Z,12Z)/22:6(4Z,7Z,10Z,13Z,16Z,19Z)); TG(14:0/18:2(9Z,12Z)/O-18:0); TG(14:0/18:3(6Z,9Z,12Z)/14:0); TG(14:0/18:3(6Z,9Z,12Z)/15:0); TG(14:0/18:3(6Z,9Z,12Z)/16:0); TG(14:0/18:3(6Z,9Z,12Z)/18:0); TG(14:0/18:3(6Z,9Z,12Z)/20:0); TG(14:0/18:3(6Z,9Z,12Z)/22:0); TG(14:0/18:3(6Z,9Z,12Z)/24:0); TG(14:0/18:3(6Z,9Z,12Z)/14:1(9Z)); TG(14:0/18:3(6Z,9Z,12Z)/16:1(9Z)); TG(14:0/18:3(6Z,9Z,12Z)/18:1(11Z)); TG(14:0/18:3(6Z,9Z,12Z)/18:1(9Z)); TG(14:0/18:3(6Z,9Z,12Z)/20:1(11Z)); TG(14:0/18:3(6Z,9Z,12Z)/20:3(5Z,8Z,11Z)); TG(14:0/18:3(6Z,9Z,12Z)/22:1(13Z)); TG(14:0/18:3(6Z,9Z,12Z)/24:1(15Z)); TG(14:0/18:3(6Z,9Z,12Z)/18:2(9Z,12Z)); TG(14:0/18:3(6Z,9Z,12Z)/18:3(6Z,9Z,12Z)); TG(14:0/18:3(6Z,9Z,12Z)/20:2n6); TG(14:0/18:3(6Z,9Z,12Z)/20:3n6); TG(14:0/18:3(6Z,9Z,12Z)/20:4(5Z,8Z,11Z,14Z)); TG(14:0/18:3(6Z,9Z,12Z)/22:2(13Z,16Z)); TG(14:0/18:3(6Z,9Z,12Z)/22:4(7Z,10Z,13Z,16Z)); TG(14:0/18:3(6Z,9Z,12Z)/22:5(4Z,7Z,10Z,13Z,16Z)); TG(14:0/18:3(6Z,9Z,12Z)/18:3(9Z,12Z,15Z)); TG(14:0/18:3(6Z,9Z,12Z)/18:4(6Z,9Z,12Z,15Z)); TG(14:0/18:3(6Z,9Z,12Z)/20:4(8Z,11Z,14Z,17Z)); TG(14:0/18:3(6Z,9Z,12Z)/20:5(5Z,8Z,11Z,14Z,17Z)); TG(14:0/18:3(6Z,9Z,12Z)/22:5(7Z,10Z,13Z,16Z,19Z)); TG(14:0/18:3(6Z,9Z,12Z)/22:6(4Z,7Z,10Z,13Z,16Z,19Z)); TG(14:0/18:3(6Z,9Z,12Z)/O-18:0); TG(14:0/20:2n6/14:0); TG(14:0/20:2n6/15:0); TG(14:0/20:2n6/16:0); TG(14:0/20:2n6/18:0); TG(14:0/20:2n6/20:0); TG(14:0/20:2n6/22:0); TG(14:0/20:2n6/24:0); TG(14:0/20:2n6/14:1(9Z)); TG(14:0/20:2n6/16:1(9Z)); TG(14:0/20:2n6/18:1(11Z)); TG(14:0/20:2n6/18:1(9Z)); TG(14:0/20:2n6/20:1(11Z)); TG(14:0/20:2n6/20:3(5Z,8Z,11Z)); TG(14:0/20:2n6/22:1(13Z)); TG(14:0/20:2n6/24:1(15Z)); TG(14:0/20:2n6/18:2(9Z,12Z)); TG(14:0/20:2n6/18:3(6Z,9Z,12Z)); TG(14:0/20:2n6/20:2n6); TG(14:0/20:2n6/20:3n6); TG(14:0/20:2n6/20:4(5Z,8Z,11Z,14Z)); TG(14:0/20:2n6/22:2(13Z,16Z)); TG(14:0/20:2n6/22:4(7Z,10Z,13Z,16Z)); TG(14:0/20:2n6/22:5(4Z,7Z,10Z,13Z,16Z)); TG(14:0/20:2n6/18:3(9Z,12Z,15Z)); TG(14:0/20:2n6/18:4(6Z,9Z,12Z,15Z)); TG(14:0/20:2n6/20:4(8Z,11Z,14Z,17Z)); TG(14:0/20:2n6/20:5(5Z,8Z,11Z,14Z,17Z)); TG(14:0/20:2n6/22:5(7Z,10Z,13Z,16Z,19Z)); TG(14:0/20:2n6/22:6(4Z,7Z,10Z,13Z,16Z,19Z)); TG(14:0/20:2n6/O-18:0); TG(14:0/20:3n6/14:0); TG(14:0/20:3n6/15:0); TG(14:0/20:3n6/16:0); TG(14:0/20:3n6/18:0); TG(14:0/20:3n6/20:0); TG(14:0/20:3n6/22:0); TG(14:0/20:3n6/24:0); TG(14:0/20:3n6/14:1(9Z)); TG(14:0/20:3n6/16:1(9Z)); TG(14:0/20:3n6/18:1(11Z)); TG(14:0/20:3n6/18:1(9Z)); TG(14:0/20:3n6/20:1(11Z)); TG(14:0/20:3n6/20:3(5Z,8Z,11Z)); TG(14:0/20:3n6/22:1(13Z)); TG(14:0/20:3n6/24:1(15Z)); TG(14:0/20:3n6/18:2(9Z,12Z)); TG(14:0/20:3n6/18:3(6Z,9Z,12Z)); TG(14:0/20:3n6/20:2n6); TG(14:0/20:3n6/20:3n6); TG(14:0/20:3n6/20:4(5Z,8Z,11Z,14Z)); TG(14:0/20:3n6/22:2(13Z,16Z)); TG(14:0/20:3n6/22:4(7Z,10Z,13Z,16Z)); TG(14:0/20:3n6/22:5(4Z,7Z,10Z,13Z,16Z)); TG(14:0/20:3n6/18:3(9Z,12Z,15Z)); TG(14:0/20:3n6/18:4(6Z,9Z,12Z,15Z))